One subsystem of 1208_or_mb1_mdr_rdr_dp_mb2_lib_bz_fix (JorgeAEP/JorgeEspejel_MasterThesis), a genome-scale metabolic model of an organism or community that the file does not name: 161 reactions and 171 genes (part 2 of 2).
The model file names no subsystems; reactions are grouped by the subsystem or pathway that their identifiers have in BiGG, VMH, KEGG or MetaCyc, so a group may be only a fragment of its pathway.

82. Mannotriose transport via ABC transporter
   ATP [cytosol] + H2O [cytosol] + Mannotriose (beta-1,4) [extracellular space] => ADP [cytosol] + H+ [cytosol] + Mannotriose (beta-1,4) [cytosol] + Phosphate [cytosol]
   Genes: GJPKOK_02264 and GJPKOK_02265 and GJPKOK_02266 and GJPKOK_02268
   MetaNetX MNXR101398

83. D-mannose transport via PEP:Pyr PTS
   D-Mannose [extracellular space] + Phosphoenolpyruvate [cytosol] => D-Mannose 6-phosphate [cytosol] + Pyruvate [cytosol]
   Genes: GJPKOK_00569 or GJPKOK_03777
   MetaNetX MNXR101401

84. Melibiose transport via ABC system (import)
   ATP [cytosol] + H2O [cytosol] + Melibiose [extracellular space] => ADP [cytosol] + H+ [cytosol] + Melibiose [cytosol] + Phosphate [cytosol]
   Genes: GJPKOK_03884 and GJPKOK_03886
   MetaNetX MNXR138586

85. D-methionine transport via ABC system
   ATP [cytosol] + H2O [cytosol] + D-Methionine [extracellular space] => ADP [cytosol] + H+ [cytosol] + D-Methionine [cytosol] + Phosphate [cytosol]
   Genes: GJPKOK_01436 or GJPKOK_01585 or GJPKOK_03685
   Rhea 29767, 29768; MetaNetX MNXR101472

86. L methionine R oxide transport via ABC system
   ATP [cytosol] + H2O [cytosol] + L methionine R oxide [extracellular space] => ADP [cytosol] + H+ [cytosol] + L methionine R oxide [cytosol] + Phosphate [cytosol]
   Genes: GJPKOK_01436 or GJPKOK_01585
   MetaNetX MNXR101487

87. L methionine S oxide transport via ABC system
   ATP [cytosol] + H2O [cytosol] + L Methionine S oxide [extracellular space] => ADP [cytosol] + H+ [cytosol] + L Methionine S oxide [cytosol] + Phosphate [cytosol]
   Genes: GJPKOK_01436 or GJPKOK_01585
   MetaNetX MNXR101482

88. L-methionine transport via ABC system
   ATP [cytosol] + H2O [cytosol] + L-Methionine [extracellular space] => ADP [cytosol] + H+ [cytosol] + L-Methionine [cytosol] + Phosphate [cytosol]
   Genes: GJPKOK_00616 or GJPKOK_01436 or GJPKOK_01440 or GJPKOK_01482 or GJPKOK_01585 or GJPKOK_03685
   Rhea 29779, 29780; MetaNetX MNXR101489

89. Mannitol transport via PEP:Pyr PTS
   D-Mannitol [extracellular space] + Phosphoenolpyruvate [cytosol] => D-Mannitol 1-phosphate [cytosol] + Pyruvate [cytosol]
   Genes: GJPKOK_00268 or GJPKOK_03777
   MetaNetX MNXR101677

90. Methanesulfonate transport via ABC system
   ATP [cytosol] + H2O [cytosol] + Methanesulfonate [extracellular space] => ADP [cytosol] + H+ [cytosol] + Methanesulfonate [cytosol] + Phosphate [cytosol]
   Genes: GJPKOK_03599 and GJPKOK_03601
   MetaNetX MNXR101741

91. Potassium/sodium symport system (periplasm)
   Potassium [periplasm] + Sodium [periplasm] => Potassium [cytosol] + Sodium [cytosol]
   Genes: GJPKOK_00833

92. Potassium transport via uniport (facilitated diffusion)
   Potassium [extracellular space] <=> Potassium [cytosol]
   Genes: GJPKOK_00832 or (GJPKOK_02373 and GJPKOK_02374)
   Rhea 29463, 29464; MetaNetX MNXR100950

93. NAKtr
   Potassium [cytosol] + Sodium [extracellular space] => Potassium [extracellular space] + Sodium [cytosol]
   Genes: GJPKOK_00386
   MetaNetX MNXR101907

94. Cadminum transport out via antiport
   Cadmium [cytosol] + H+ [extracellular space] + Potassium [extracellular space] => Cadmium [extracellular space] + H+ [cytosol] + Potassium [cytosol]
   Genes: GJPKOK_00723
   MetaNetX MNXR96498

95. Zinc transport out via antiport
   H+ [extracellular space] + Potassium [extracellular space] + Zinc [cytosol] => H+ [cytosol] + Potassium [cytosol] + Zinc [extracellular space]
   Genes: GJPKOK_00723
   MetaNetX MNXR105279

96. Citrate transport in via Zn complex
   Citrate [extracellular space] + H+ [extracellular space] + Zinc [extracellular space] => Citrate [cytosol] + H+ [cytosol] + Zinc [cytosol]
   Genes: GJPKOK_02751
   MetaNetX MNXR96745

97. Zinc transport via ABC system, EC 3.6.3.5
   ATP [cytosol] + H2O [cytosol] + Zinc [extracellular space] => ADP [cytosol] + H+ [cytosol] + Phosphate [cytosol] + Zinc [cytosol]
   Genes: GJPKOK_00159 or GJPKOK_01616 or GJPKOK_03635 or (GJPKOK_01005 and GJPKOK_01007) or (GJPKOK_01006 and GJPKOK_01007)
   Rhea 29795, 29796; MetaNetX MNXR105281

98. Sodium proton antiporter (H:NA is 2)
   2 H+ [extracellular space] + Sodium [cytosol] => 2 H+ [cytosol] + Sodium [extracellular space]
   Genes: (GJPKOK_00392 and GJPKOK_00397) or (GJPKOK_00390 and GJPKOK_00392 and GJPKOK_00397)
   Rhea 29251, 29252; MetaNetX MNXR101915

99. Nitrate transport in via proton symport
   H+ [extracellular space] + Nitrate [extracellular space] => H+ [cytosol] + Nitrate [cytosol]
   Genes: GJPKOK_00524
   MetaNetX MNXR101993

100. Pdima translocase
   Phthiocerol dimycocerosate A (Mtb) [cytosol] => Phthiocerol dimycocerosate A (Mtb) [extracellular space]
   Genes: GJPKOK_01670
   MetaNetX MNXR102432

101. Phosphate transport via ABC system, EC 3.6.3.27
   ATP [cytosol] + H2O [cytosol] + Phosphate [extracellular space] => ADP [cytosol] + H+ [cytosol] + 2 Phosphate [cytosol]
   Genes: GJPKOK_02233 or GJPKOK_03685 or GJPKOK_03848 or (GJPKOK_03685 and GJPKOK_03849 and GJPKOK_03850) or (GJPKOK_03685 and GJPKOK_03849 and GJPKOK_03851)
   Rhea 24440, 24441; MetaNetX MNXR102870

102. L-proline transport via ABC system
   ATP [cytosol] + H2O [cytosol] + L-Proline [extracellular space] => ADP [cytosol] + H+ [cytosol] + Phosphate [cytosol] + L-Proline [cytosol]
   Genes: GJPKOK_00616 or GJPKOK_01440 or GJPKOK_01482 or GJPKOK_04031 or (GJPKOK_01402 and GJPKOK_01403 and GJPKOK_01404 and GJPKOK_01405)
   Rhea 29815, 29816; MetaNetX MNXR103210

103. Putrescine transport via ABC system, EC 3.6.3.31
   ATP [cytosol] + H2O [cytosol] + Putrescine [extracellular space] => ADP [cytosol] + H+ [cytosol] + Phosphate [cytosol] + Putrescine [cytosol]
   Genes: GJPKOK_00233
   Rhea 29995, 29996; MetaNetX MNXR103338

104. Agmatine/putrescine antiporter (periplasm)
   Agmatine [periplasm] + Putrescine [cytosol] <=> Agmatine [cytosol] + Putrescine [periplasm]
   MetaNetX MNXR95553

105. Riboflavin transport in via proton symport
   H+ [extracellular space] + Riboflavin [extracellular space] => H+ [cytosol] + Riboflavin [cytosol]
   Genes: GJPKOK_02361
   MetaNetX MNXR104030

106. L-rhamnose transport (ATP-dependent)
   ATP [cytosol] + H2O [cytosol] + L-Rhamnose [extracellular space] => ADP [cytosol] + H+ [cytosol] + Phosphate [cytosol] + L-Rhamnose [cytosol]
   Genes: GJPKOK_01523 and GJPKOK_03632
   MetaNetX MNXR104040

107. SALCt
   Salicylate [extracellular space] <=> Salicylate [cytosol]

108. L-serine transport via ABC system (periplasm)
   ATP [cytosol] + H2O [cytosol] + L-Serine [periplasm] => ADP [cytosol] + H+ [cytosol] + Phosphate [cytosol] + L-Serine [cytosol]
   Genes: GJPKOK_02898 and GJPKOK_02899 and GJPKOK_02900 and GJPKOK_02901 and GJPKOK_02902
   MetaNetX MNXR104351

109. L serine reversible transport via proton symport
   H+ [extracellular space] + L-Serine [extracellular space] => H+ [cytosol] + L-Serine [cytosol]
   Genes: GJPKOK_03758
   Rhea 28887, 28888; MetaNetX MNXR104352

110. SKMt2
   H+ [extracellular space] + Shikimate [extracellular space] => H+ [cytosol] + Shikimate [cytosol]
   Genes: GJPKOK_02792
   Rhea 28971, 28972; MetaNetX MNXR104393

111. Siderophore Mediated Iron Acquisition: Staphyloferrin A transport via ABC
   ATP [cytosol] + H2O [cytosol] + Iron bound extracellular staphyloferrin B [extracellular space] => ADP [cytosol] + Iron (Fe3+) [cytosol] + H+ [cytosol] + Phosphate [cytosol] + Staphyloferrin B [cytosol]
   Genes: GJPKOK_00703

112. STFRNBt
   Staphyloferrin B [cytosol] => Staphyloferrin B [extracellular space]
   Genes: GJPKOK_01120

113. Siderophore Mediated Iron Acquisition: Staphyloferrin B transport via ABC
   ATP [cytosol] + H2O [cytosol] + Iron bound extracellular staphyloferrin A [extracellular space] => ADP [cytosol] + Iron (Fe3+) [cytosol] + H+ [cytosol] + Phosphate [cytosol] + Staphyloferrin A [cytosol]

114. Siderophore Mediated Iron Acquisition: Staphyloferrin A export
   ATP [cytosol] + H2O [cytosol] + Staphyloferrin A [cytosol] => ADP [cytosol] + H+ [cytosol] + Phosphate [cytosol] + Staphyloferrin A [extracellular space]
   Genes: GJPKOK_00703

115. STFRNAt
   Staphyloferrin A [cytosol] => Staphyloferrin A [extracellular space]
   Genes: GJPKOK_03200

116. Sulfate transport in via proton symport
   H+ [extracellular space] + Sulfate [extracellular space] => H+ [cytosol] + Sulfate [cytosol]
   Genes: GJPKOK_03204
   Rhea 28574, 28575; MetaNetX MNXR104466

117. Spermidine transport via ABC system, EC 3.6.3.31
   ATP [cytosol] + H2O [cytosol] + Spermidine [extracellular space] => ADP [cytosol] + H+ [cytosol] + Phosphate [cytosol] + Spermidine [cytosol]
   Genes: GJPKOK_00233
   Rhea 29999, 30000; MetaNetX MNXR104494

118. Sucrose ABC transporter (periplasm)
   ATP [cytosol] + H2O [cytosol] + Sucrose [periplasm] => ADP [cytosol] + H+ [cytosol] + Phosphate [cytosol] + Sucrose [cytosol]
   Genes: GJPKOK_01059 and GJPKOK_03896 and GJPKOK_03897
   MetaNetX MNXR104639

119. Sucrose transport via PEP:Pyr PTS
   Phosphoenolpyruvate [cytosol] + Sucrose [extracellular space] => Pyruvate [cytosol] + Sucrose 6-phosphate [cytosol]
   Genes: GJPKOK_03777
   MetaNetX MNXR104643

120. Sulfate transport via ABC system, EC 3.6.3.25
   ATP [cytosol] + H2O [cytosol] + Sulfate [extracellular space] => ADP [cytosol] + H+ [cytosol] + Phosphate [cytosol] + Sulfate [cytosol]
   Genes: GJPKOK_00233 or GJPKOK_02666
   Rhea 10192, 10193; MetaNetX MNXR104655

121. Taurine transport via ABC system, EC 3.6.3.36
   ATP [cytosol] + H2O [cytosol] + Taurine [extracellular space] => ADP [cytosol] + H+ [cytosol] + Phosphate [cytosol] + Taurine [cytosol]
   Genes: GJPKOK_01146 or GJPKOK_03601 or GJPKOK_04041 or (GJPKOK_03599 and GJPKOK_03601) or (GJPKOK_03600 and GJPKOK_03601)
   Rhea 14613, 14614; MetaNetX MNXR104732

122. Thiamine transport via ABC system
   ATP [cytosol] + H2O [cytosol] + Thiamin [extracellular space] => ADP [cytosol] + H+ [cytosol] + Phosphate [cytosol] + Thiamin [cytosol]
   Genes: GJPKOK_00403 or (GJPKOK_00403 and GJPKOK_00405) or (GJPKOK_00403 and GJPKOK_00406) or (GJPKOK_00403 and GJPKOK_00405 and GJPKOK_00406)
   MetaNetX MNXR138862

123. L threonine reversible transport via proton symport
   H+ [extracellular space] + L-Threonine [extracellular space] => H+ [cytosol] + L-Threonine [cytosol]
   Genes: GJPKOK_03376
   Rhea 28883, 28884; MetaNetX MNXR104850

124. Trehalose  transport via ABC system
   ATP [cytosol] + H2O [cytosol] + Trehalose [extracellular space] => ADP [cytosol] + H+ [cytosol] + Phosphate [cytosol] + Trehalose [cytosol]
   Genes: GJPKOK_03886 or (GJPKOK_01059 and GJPKOK_03665 and GJPKOK_03666)
   MetaNetX MNXR104930

125. Trehalose transport via PEP:Pyr PTS, EC 2.7.1.69
   Phosphoenolpyruvate [cytosol] + Trehalose [extracellular space] => Pyruvate [cytosol] + Alpha,alpha'-Trehalose 6-phosphate [cytosol]
   Genes: GJPKOK_03777
   MetaNetX MNXR104931

126. Thiosulfate transport via ABC system, EC 3.6.3.25
   ATP [cytosol] + H2O [cytosol] + Thiosulfate [extracellular space] => ADP [cytosol] + H+ [cytosol] + Phosphate [cytosol] + Thiosulfate [cytosol]
   Genes: GJPKOK_00233
   Rhea 29871, 29872; MetaNetX MNXR104964

127. Tetracyline/H+ Antiport
   H+ [extracellular space] + Tetracycline [cytosol] => H+ [cytosol] + Tetracycline [extracellular space]
   Genes: GJPKOK_01780

128. Uracil transport in via proton symport
   H+ [extracellular space] + Uracil [extracellular space] => H+ [cytosol] + Uracil [cytosol]
   Genes: GJPKOK_02283 or GJPKOK_03940 or GJPKOK_03941
   Rhea 29239, 29240; MetaNetX MNXR105148

129. L-valine transport via ABC system
   ATP [cytosol] + H2O [cytosol] + L-Valine [extracellular space] => ADP [cytosol] + H+ [cytosol] + Phosphate [cytosol] + L-Valine [cytosol]
   Genes: GJPKOK_00616 or GJPKOK_01440 or GJPKOK_01482 or (GJPKOK_00029 and GJPKOK_00031)
   Rhea 29803, 29804; MetaNetX MNXR105187

130. Xylotriose ABC transport
   ATP [cytosol] + H2O [cytosol] + Xylotriose [extracellular space] => ADP [cytosol] + H+ [cytosol] + Phosphate [cytosol] + Xylotriose [cytosol]
   Genes: GJPKOK_02268
   MetaNetX MNXR105250

131. Oligo-xylan ABC transport
   ATP [cytosol] + H2O [cytosol] + Xylan (4 backbone units, 1 glcur side chain) [extracellular space] => ADP [cytosol] + H+ [cytosol] + Phosphate [cytosol] + Xylan (4 backbone units, 1 glcur side chain) [cytosol]
   Genes: GJPKOK_02268 or (GJPKOK_01523 and GJPKOK_03632)
   MetaNetX MNXR105251

132. Xylobiose ABC transport
   ATP [cytosol] + H2O [cytosol] + Xylobiose [extracellular space] => ADP [cytosol] + H+ [cytosol] + Phosphate [cytosol] + Xylobiose [cytosol]
   Genes: GJPKOK_02268
   MetaNetX MNXR105252

133. D-xylose transport via ABC system
   ATP [cytosol] + H2O [cytosol] + D-Xylose [extracellular space] => ADP [cytosol] + H+ [cytosol] + Phosphate [cytosol] + D-Xylose [cytosol]
   Genes: GJPKOK_02268 or (GJPKOK_01523 and GJPKOK_03632) or (GJPKOK_03143 and GJPKOK_03315 and GJPKOK_03316)
   Rhea 29899, 29900; MetaNetX MNXR105268

134. D-xylose transport in via proton symport
   H+ [extracellular space] + D-Xylose [extracellular space] => H+ [cytosol] + D-Xylose [cytosol]
   Genes: GJPKOK_00795
   Rhea 28959, 28960; MetaNetX MNXR105271

135. Facilitated diffusion
   Folate [extracellular space] => Folate [cytosol]
   Genes: GJPKOK_02361
   MetaNetX MNXR105408

136. Acetoin transport via ABC system
   R Acetoin [extracellular space] + ATP [cytosol] + H2O [cytosol] => R Acetoin [cytosol] + ADP [cytosol] + H+ [cytosol] + Phosphate [cytosol]
   Genes: GJPKOK_00547 or GJPKOK_01739
   MetaNetX MNXR95424

137. Acetoin efflux  via ABC system
   R Acetoin [cytosol] + ATP [cytosol] + H2O [cytosol] => R Acetoin [extracellular space] + ADP [cytosol] + H+ [cytosol] + Phosphate [cytosol]
   Genes: GJPKOK_01739
   MetaNetX MNXR95425

138. Calcium transport inout via proton antiporter
   Calcium [cytosol] + H+ [extracellular space] => Calcium [extracellular space] + H+ [cytosol]
   Genes: GJPKOK_00078
   MetaNetX MNXR96437

139. Citrate transport in via Ca complex
   Calcium [extracellular space] + Citrate [extracellular space] + H+ [extracellular space] => Calcium [cytosol] + Citrate [cytosol] + H+ [cytosol]
   Genes: GJPKOK_02751 or GJPKOK_02752
   MetaNetX MNXR96744

140. Choline transport via ABC system
   ATP [cytosol] + Choline [extracellular space] + H2O [cytosol] => ADP [cytosol] + Choline [cytosol] + H+ [cytosol] + Phosphate [cytosol]
   Genes: GJPKOK_04042 or (GJPKOK_01402 and GJPKOK_01403 and GJPKOK_01404 and GJPKOK_01405)
   Rhea 38715, 38716; MetaNetX MNXR96691

141. T00114b
   ATP [cytosol] + Choline [cytosol] + H2O [cytosol] => ADP [cytosol] + Choline [extracellular space] + H+ [cytosol] + Phosphate [cytosol]
   Genes: GJPKOK_01402 and GJPKOK_01403 and GJPKOK_01404 and GJPKOK_01405

142. Citrate transport in via Mg complex
   Citrate [extracellular space] + H+ [extracellular space] + Magnesium [extracellular space] => Citrate [cytosol] + H+ [cytosol] + Magnesium [cytosol]
   Genes: GJPKOK_02751
   MetaNetX MNXR96740

143. Magnesium transport in/out via permease (no H+)
   Magnesium [cytosol] <=> Magnesium [extracellular space]
   Genes: GJPKOK_00723 or GJPKOK_01396
   Rhea 29827, 29828; MetaNetX MNXR101507

144. Isocitrate transport in via Mg complex
   H+ [extracellular space] + Isocitrate [extracellular space] + Magnesium [extracellular space] => H+ [cytosol] + Isocitrate [cytosol] + Magnesium [cytosol]
   Genes: GJPKOK_02751
   MetaNetX MNXR100786

145. Citrate transport in via Mn complex
   Citrate [extracellular space] + H+ [extracellular space] + Manganese [extracellular space] => Citrate [cytosol] + H+ [cytosol] + Manganese [cytosol]
   Genes: GJPKOK_02751
   MetaNetX MNXR96741

146. T0034b, EC 3.6.3.35
   ATP [cytosol] + H2O [cytosol] + Manganese [cytosol] => ADP [cytosol] + H+ [cytosol] + Manganese [extracellular space] + Phosphate [cytosol]
   Genes: GJPKOK_01615 and GJPKOK_01617

147. Manganese transport via ABC system, EC 3.6.3.35
   ATP [cytosol] + H2O [cytosol] + Manganese [extracellular space] => ADP [cytosol] + H+ [cytosol] + Manganese [cytosol] + Phosphate [cytosol]
   Genes: GJPKOK_01006 or GJPKOK_01616 or GJPKOK_02209
   Rhea 17365, 17366; MetaNetX MNXR101680

148. Citrate transport in via Ni complex
   Citrate [extracellular space] + H+ [extracellular space] + Nickel [extracellular space] => Citrate [cytosol] + H+ [cytosol] + Nickel [cytosol]
   Genes: GJPKOK_02751
   MetaNetX MNXR96742

149. Nickel transport in/out via permease(noH+)
   Nickel [cytosol] <=> Nickel [extracellular space]
   Rhea 29831, 29832; MetaNetX MNXR101958

150. Nickel transport via ABC system, EC 3.6.3.24
   ATP [cytosol] + H2O [cytosol] + Nickel [extracellular space] => ADP [cytosol] + H+ [cytosol] + Nickel [cytosol] + Phosphate [cytosol]
   Genes: GJPKOK_01585 or GJPKOK_02296 or GJPKOK_03635
   Rhea 15557, 15558; MetaNetX MNXR101959

151. Citrate transport in via Co complex
   Citrate [extracellular space] + Co2+ [extracellular space] + H+ [extracellular space] => Citrate [cytosol] + Co2+ [cytosol] + H+ [cytosol]
   Genes: GJPKOK_02751
   MetaNetX MNXR96743

152. Cobalt (Co+2) transport via diffusion (extracellular to cytoplasm)
   Co2+ [cytosol] <=> Co2+ [extracellular space]
   Genes: GJPKOK_00723 or GJPKOK_01396
   Rhea 28578, 28579; MetaNetX MNXR96821

153. Cobalt transport via ABC system
   ATP [cytosol] + Co2+ [extracellular space] + H2O [cytosol] => ADP [cytosol] + Co2+ [cytosol] + H+ [cytosol] + Phosphate [cytosol]
   Genes: GJPKOK_00405 or GJPKOK_01847 or GJPKOK_03635 or GJPKOK_03685
   Rhea 32779, 32780; MetaNetX MNXR96862

154. Copper transport via ABC system, EC 3.6.3.4
   ATP [cytosol] + Copper [extracellular space] + H2O [cytosol] => ADP [cytosol] + Copper [cytosol] + H+ [cytosol] + Phosphate [cytosol]
   Genes: GJPKOK_00193
   Rhea 10376, 10377; MetaNetX MNXR96952

155. Copper export via ATPase, EC 3.6.3.4
   ATP [cytosol] + Copper [cytosol] + H2O [cytosol] => ADP [cytosol] + Copper [extracellular space] + H+ [cytosol] + Phosphate [cytosol]
   Genes: GJPKOK_00193 or GJPKOK_00194 or GJPKOK_00344 or GJPKOK_00958 or (GJPKOK_00194 and GJPKOK_00958)
   Rhea 10376, 10377; MetaNetX MNXR96950

156. LACLt2
   L-Lactate [extracellular space] <=> L-Lactate [cytosol]
   Genes: GJPKOK_00060

157. L LACt3
   H+ [extracellular space] + L-Lactate [cytosol] => H+ [cytosol] + L-Lactate [extracellular space]
   Genes: GJPKOK_03208
   MetaNetX MNXR101278

158. Molybdate transport via ABC system, EC 3.6.3.29
   ATP [cytosol] + H2O [cytosol] + Molybdate [extracellular space] => ADP [cytosol] + H+ [cytosol] + Molybdate [cytosol] + Phosphate [cytosol]
   Genes: GJPKOK_00881 or GJPKOK_02156 or (GJPKOK_00514 and GJPKOK_00515 and GJPKOK_00516)
   Rhea 22020, 22021; MetaNetX MNXR101689

159. T06232b, EC 3.6.3.29
   ATP [cytosol] + H2O [cytosol] + Molybdate [cytosol] => ADP [cytosol] + H+ [cytosol] + Molybdate [extracellular space] + Phosphate [cytosol]
   Genes: GJPKOK_00514 and GJPKOK_00515 and GJPKOK_00516

160. D-ribose transport via ABC system, EC 3.6.3.17
   ATP [cytosol] + H2O [cytosol] + D-Ribose [extracellular space] => ADP [cytosol] + H+ [cytosol] + Phosphate [cytosol] + D-Ribose [cytosol]
   Genes: GJPKOK_03026 or (GJPKOK_00639 and GJPKOK_03142) or (GJPKOK_00639 and GJPKOK_00640 and GJPKOK_03144) or (GJPKOK_00640 and GJPKOK_00689 and GJPKOK_03027) or (GJPKOK_00686 and GJPKOK_00793 and GJPKOK_00794) or (GJPKOK_03026 and GJPKOK_03143 and GJPKOK_03144) or (GJPKOK_00639 and GJPKOK_00641 and GJPKOK_00643 and GJPKOK_03142) or (GJPKOK_00685 and GJPKOK_00686 and GJPKOK_00687 and GJPKOK_03399) or (GJPKOK_01059 and GJPKOK_03665 and GJPKOK_03666 and GJPKOK_03667)
   Rhea 29903, 29904; MetaNetX MNXR104034

161. D ribose transport out via ABC system
   ATP [cytosol] + H2O [cytosol] + D-Ribose [cytosol] => ADP [cytosol] + H+ [cytosol] + Phosphate [cytosol] + D-Ribose [extracellular space]
   Genes: GJPKOK_00639 and GJPKOK_00641 and GJPKOK_00643 and GJPKOK_03142
   Rhea 29903, 29904; MetaNetX MNXR104035

Subsystem: Transport